A KEGG organism pathway
Organism: Leclercia sp. Colony189 (Prokaryotes > Bacteria > Enterobacteria > Leclercia)
The steps and any description are KEGG's general ones. This genome's genes are matched to them by orthology.

## Genes
- ligB (GNG29_00400): NAD-dependent DNA ligase LigB [K01972; EC 6.5.1.2]
- ligA (GNG29_16280): NAD-dependent DNA ligase LigA [K01972; EC 6.5.1.2]
- dnaB (GNG29_01230): replicative DNA helicase [K02314; EC 5.6.2.3]
- dnaG (GNG29_19715): DNA primase [K02316; EC 2.7.7.101]
- polA (GNG29_22830): DNA polymerase I [K02335; EC 2.7.7.7]
- dnaE (GNG29_04380): DNA polymerase III subunit alpha [K02337; EC 2.7.7.7]
- dnaN (GNG29_00010): DNA polymerase III subunit beta [K02338; EC 2.7.7.7]
- holC (GNG29_20415): DNA polymerase III subunit chi [K02339; EC 2.7.7.7]
- holA (GNG29_06275): DNA polymerase III subunit delta [K02340; EC 2.7.7.7]
- holB (GNG29_08730): DNA polymerase III subunit delta' [K02341; EC 2.7.7.7]
- dnaQ (GNG29_04545): DNA polymerase III subunit epsilon [K02342; EC 2.7.7.7]
- GNG29_05395: DNA polymerase III subunit gamma/tau [K02343; EC 2.7.7.7]
- GNG29_03380: DNA polymerase III subunit psi [K02344; EC 2.7.7.7]
- GNG29_13705: DNA polymerase III subunit theta [K02345; EC 2.7.7.7]
- rnhA (GNG29_04540): ribonuclease HI [K03469; EC 3.1.26.4]
- rnhB (GNG29_04375): ribonuclease HII [K03470; EC 3.1.26.4]

The pathway described above: DNA replication - Leclercia sp. Colony189
KEGG pathway ler03030
Class: Genetic Information Processing > Replication and repair
